883081.3 (emmamglass/ProbioticsAndWomensHealth): Chlorocyclohexane and chlorobenzene degradation
Organism: Alloiococcus otitis ATCC 51267
10 reactions and 3 genes.
The model file names no subsystems; reactions are grouped by the subsystem or pathway that their identifiers have in BiGG, VMH, KEGG or MetaCyc, so a group may be only a fragment of its pathway.
Gene identifiers with a prefix, such as crn:CAR_c17130, appear to be sequence matches in KEGG and can belong to other species.

reaction | equation | compartment | EC | gene rule | PMID
rxn03706 | 4-Chlorocatechol + O2 => 5-Chloro-2-hydroxymuconic semialdehyde + H+ | cytosol | 1.13.11.2 | crn:CAR_c17130 | -
4-carboxymethylenebut-2-en-4-olide lactonohydrolase | trans-4-Carboxymethylenebut-2-en-4-olide + H2O <=> Maleylacetate + H+ | cytosol | 3.1.1.45 | sbc:SbBS512_E4302 | -
4-Carboxymethylenebut-2-en-4-olide lactonohydrolase | 4-Carboxymethylenebut-2-en-4-olide + H2O <=> H+ + Maleylacetate | cytosol | 3.1.1.45 | sbc:SbBS512_E4302 | -
4-carboxymethylenebut-2-en-4-olide lactonohydrolase | 2,5-Dichloro-carboxymethylenebut-2-en-4-olide + H2O => 2,5-Dichloro-4-oxohex-2-enedioate + H+ | cytosol | 3.1.1.45 | sbc:SbBS512_E4302 | -
2,3,5-trichlorodienelactone lactonohydrolase | 2,3,5-Trichlorodienelactone + H2O => 2,3,5-Trichloromaleylacetate + H+ | cytosol | 3.1.1.45 | sbc:SbBS512_E4302 | -
Protoanemonin lactonohydrolase | Protoanemonin + H2O <=> cis-Acetylacrylate + H+ | cytosol | 3.1.1.45 | sbc:SbBS512_E4302 | -
1,3,4,6-Tetrachloro-1,4-cyclohexadiene chlorohydrolase | 1,3,4,6-Tetrachloro-1,4-cyclohexadiene + H2O <=> H+ + Cl- + 2,4,5-Trichloro-2,5-cyclohexadiene-1-ol | cytosol | 3.8.1.5 | dia:Dtpsy_1592 | -
LINB2-RXN | 2,4,5-Trichloro-2,5-cyclohexadiene-1-ol + H2O <=> Cl- + 2,5-Dichloro-2,5-cyclohexadiene-1,4-diol + H+ | cytosol | 3.8.1.5 | dia:Dtpsy_1592 | -
beta-hexachlorocyclohexane halidohydrolase | beta-BHC + H2O <=> beta-2,3,4,5,6-Pentachlorocyclohexanol + H+ + Cl- | cytosol | 3.8.1.5 | dia:Dtpsy_1592 | -
beta-2,3,4,5,6-Pentachlorocyclohexanol halidohydrolase | H2O + beta-2,3,4,5,6-Pentachlorocyclohexanol <=> beta-2,3,5,6-Tetrachloro-1,4-cyclohexanediol + H+ + Cl- | cytosol | 3.8.1.5 | dia:Dtpsy_1592 | -